Peptide metabolism in Staphylococcus aureus subsp aureus 21333
Subsystem of AGORA2 Staphylococcus aureus subsp aureus 21333, a genome-scale metabolic model of Staphylococcus aureus subsp aureus 21333, version 2.01. It holds 18 reactions and 3 genes.

- L-alanyl-L-aspartate + H2O ⇌ L-alanine + L-aspartate in the cytosol. Hydrolysis of L-alanyl-L-aspartate (EC 3.4.11.23), encoded by SA21333_RS07265 or SA21333_RS13560 or SA21333_RS15415.
- L-alanyl-L-glutamine + H2O ⇌ L-alanine + L-glutamine in the cytosol. Hydrolysis of L-alanyl-L-glutamine (EC 3.4.11.23), encoded by SA21333_RS07265 or SA21333_RS13560 or SA21333_RS15415.
- L-alanyl-L-glutamate + H2O ⇌ L-alanine + L-glutamate in the cytosol. Hydrolysis of L-alanyl-L-glutamate (EC 3.4.11.23), encoded by SA21333_RS07265 or SA21333_RS13560 or SA21333_RS15415.
- L-alanylglycine + H2O ⇌ L-alanine + Glycine in the cytosol. Hydrolysis of L-alanylglycine (EC 3.4.11.23), encoded by SA21333_RS07265 or SA21333_RS13560 or SA21333_RS15415.
- L-alanyl-L-histidine + H2O ⇌ L-alanine + L-histidine in the cytosol. Hydrolysis of L-alanyl-L-histidine (EC 3.4.11.23), encoded by SA21333_RS07265 or SA21333_RS13560 or SA21333_RS15415.
- L-alanyl-L-leucine + H2O ⇌ L-alanine + L-leucine in the cytosol. Hydrolysis of L-alanyl-L-leucine (EC 3.4.11.23), encoded by SA21333_RS07265 or SA21333_RS13560 or SA21333_RS15415.
- L-alanyl-L-threonine + H2O ⇌ L-alanine + L-threonine in the cytosol. Hydrolysis of L-alanyl-L-threonine (EC 3.4.11.23), encoded by SA21333_RS07265 or SA21333_RS13560 or SA21333_RS15415.
- H2O + L-methionyl-L-alanine ⇌ L-alanine + L-methionine in the cytosol. Hydrolysis of L-methionyl-L-alanine (EC 3.4.11.23), encoded by SA21333_RS07265 or SA21333_RS13560 or SA21333_RS15415.
- Glycyl-L-methionine + H2O ⇌ Glycine + L-methionine in the cytosol. Hydrolysis of Glycyl-L-methionine (EC 3.4.11.23), encoded by SA21333_RS07265 or SA21333_RS13560 or SA21333_RS15415.
- Glycyl-L-asparagine + H2O ⇌ L-asparagine + Glycine in the cytosol. Hydrolysis of Glycyl-L-asparagine (EC 3.4.11.23), encoded by SA21333_RS07265 or SA21333_RS13560 or SA21333_RS15415.
- Glycyl-L-aspartate + H2O ⇌ L-aspartate + Glycine in the cytosol. Hydrolysis of Glycyl-L-aspartate (EC 3.4.11.23), encoded by SA21333_RS07265 or SA21333_RS13560 or SA21333_RS15415.
- Glycyl-L-glutamine + H2O ⇌ L-glutamine + Glycine in the cytosol. Hydrolysis of Glycyl-L-glutamine (EC 3.4.11.23), encoded by SA21333_RS07265 or SA21333_RS13560 or SA21333_RS15415.
- Glycyl-L-glutamate + H2O ⇌ L-glutamate + Glycine in the cytosol. Hydrolysis of Glycyl-L-glutamate (EC 3.4.11.23), encoded by SA21333_RS07265 or SA21333_RS13560 or SA21333_RS15415.
- Glycylleucine + H2O ⇌ Glycine + L-leucine in the cytosol. Hydrolysis of Glycylleucine (EC 3.4.11.2), encoded by SA21333_RS07265 or SA21333_RS13560 or SA21333_RS15415.
- Glycylphenylalanine + H2O ⇌ Glycine + L-phenylalanine in the cytosol. Hydrolysis of Glycylphenylalanine (EC 3.4.11.2), encoded by SA21333_RS07265 or SA21333_RS13560 or SA21333_RS15415.
- Glycylproline + H2O ⇌ Glycine + L-proline in the cytosol. Hydrolysis of Prolylglycine (EC 3.4.13.18), encoded by SA21333_RS07265 or SA21333_RS13560 or SA21333_RS15415.
- Glycyl-L-tyrosine + H2O ⇌ Glycine + L-tyrosine in the cytosol. Hydrolysis of Glycyl-L-tyrosine (EC 3.4.11.23), encoded by SA21333_RS07265 or SA21333_RS13560 or SA21333_RS15415.
- Gly-Cys + H2O → L-cysteine + Glycine in the cytosol. Gly-Cys aminopeptidase, encoded by SA21333_RS07265 or SA21333_RS13560 or SA21333_RS15415.